Aminobenzoate degradation - Campylobacter coli FB1
KEGG pathway ccof00627
Organism: Campylobacter coli FB1 (Prokaryotes > Bacteria > Campylobacterota > Campylobacter)
The steps and any description are KEGG's general ones. This genome's genes are matched to them by orthology.
Class: Metabolism > Xenobiotics biodegradation and metabolism

## Reactions
* Phenol => 4-Hydroxybenzoate. 4-Hydroxybenzoate <=> Phenol + CO2 (R01238, EC 4.1.1.61). Catalysed by flavin prenyltransferase: pad1 (VC76_03715).
* Benzonitrile => Benzoate. Benzonitrile + 2 H2O <=> Benzoate + Ammonia (R05591, EC 3.5.5.1). Catalysed by nitrilase: VC76_05160.
